Path2Models BMID000000140450: Reactions with no subsystem (part 3 of 7)
Organism: Mycobacterium tuberculosis (strain KZN 1435 / MDR)
904 reactions and 637 genes.

265. MNXR63205_i, EC 2.3.1.170
   4 H(+) + 4-coumaroyl-CoA + NADPH + 3 malonyl-CoA <=> 4 CoA + 3 CO(2) + isoliquiritigenin + H2O + NADP(+)  (intracellular)
   Genes: MetaCyc_GH8E_2410_MONOMER or MetaCyc_GH8E_2415_MONOMER

266. MNXR63862_i, EC 4.1.1.41
   H(+) + (R)-methylmalonyl-CoA <=> CO(2) + propanoyl-CoA  (intracellular)
   Genes: MetaCyc_GH8E_1525_MONOMER or MetaCyc_GH8E_1526_MONOMER or MetaCyc_GH8E_1797_MONOMER or MetaCyc_GH8E_3122_MONOMER or MetaCyc_GH8E_3123_MONOMER or MetaCyc_GH8E_3449_MONOMER or MetaCyc_GH8E_3454_MONOMER or MetaCyc_GH8E_3980_MONOMER

267. MNXR62672_i, EC 2.3.1.176
   CoA + 3,24-dioxocholest-4-en-26-oyl-CoA <=> 3-oxochol-4-en-24-oyl-CoA + propanoyl-CoA  (intracellular)
   Genes: MetaCyc_GH8E_3713_MONOMER

268. MNXR62031_i, EC 4.1.1.41
   H(+) + (S)-methylmalonyl-CoA <=> CO(2) + propanoyl-CoA  (intracellular)
   Genes: MetaCyc_GH8E_1525_MONOMER or MetaCyc_GH8E_1526_MONOMER or MetaCyc_GH8E_1797_MONOMER or MetaCyc_GH8E_3122_MONOMER or MetaCyc_GH8E_3123_MONOMER or MetaCyc_GH8E_3449_MONOMER or MetaCyc_GH8E_3454_MONOMER or MetaCyc_GH8E_3980_MONOMER

269. MNXR62331_i, EC 1.2.1.27
   H(+) + NADH(2-) + bicarbonate + propanoyl-CoA <=> CoA + H2O + NAD(+) + (S)-methylmalonate semialdehyde  (intracellular)

270. RXN-14056
   (R)-methylmalonate-semialdehyde <=> (S)-methylmalonate semialdehyde  (intracellular)

271. MNXR26379_i, EC 1.17.1.4
   2 H(+) + NADH(2-) + urate <=> 9H-xanthine + H2O + NAD(+)  (intracellular)

272. MNXR64064_i, EC 1.3.1.-
   H(+) + NADH(2-) + a trans-delta2-cis,cis-delta19,37-C56:3-[acp] <=> NAD(+) + a cis,cis-delta19-37-C56:2-[acp]  (intracellular)

273. MNXR24468_i, EC 2.1.1.-
   a cis-delta19-37-hydroxy-38-methyl-C57:1-[acp] <=> a cis,cis-delta19-37-C56:2-[acp]  (intracellular)

274. MNXR64041_i, EC 1.3.1.-
   H(+) + NADH(2-) + a trans-delta2-cis,cis-delta17,35-C54:3-[acp] <=> a cis,cis-delta17,35-C54:2-[acp] + NAD(+)  (intracellular)

275. MNXR64055_i, EC 2.3.1.179
   a cis,cis-delta17,35-C54:2-[acp] + a malonyl-[acp] <=> a cis,cis-delta19,37-3-oxo-C56:2-[acp] + CO(2) + holo-[acyl-carrier protein]  (intracellular)

276. MNXR64059_i, EC 1.1.1.100
   H(+) + a cis,cis-delta19,37-3-oxo-C56:2-[acp] + NADPH <=> a cis,cis-delta19,37-3-hydroxy-C56:2-[acp] + NADP(+)  (intracellular)
   Genes: MetaCyc_GH8E_2583_MONOMER

277. MNXR24528_i
   a cis,cis-delta19,37-3-hydroxy-C56:2-[acp] <=> a trans-delta2-cis,cis-delta19,37-C56:3-[acp] + H2O  (intracellular)

278. MNXR64079_i, EC 1.1.1.100
   H(+) + a cis,cis-delta17,29-3-oxo-C48:2-[acp] + NADPH <=> a cis,cis-delta17,29-3-hydroxyC48:2-[acp] + NADP(+)  (intracellular)
   Genes: MetaCyc_GH8E_2583_MONOMER

279. MNXR24568_i
   a cis,cis-delta17,29-3-hydroxyC48:2-[acp] <=> a trans-delta2-cis,cis-delta17,29-C48:3-[acp] + H2O  (intracellular)

280. MNXR64083_i, EC 1.3.1.-
   H(+) + NADH(2-) + a trans-delta2-cis,cis-delta17,29-C48:3-[acp] <=> a cis,cis-delta17,29-C48:2-[acp] + NAD(+)  (intracellular)

281. MNXR64087_i, EC 2.3.1.179
   a cis,cis-delta17,29-C48:2-[acp] + a malonyl-[acp] <=> a cis,cis-delta19,31-3-oxo-C50:2-[acp] + CO(2) + holo-[acyl-carrier protein]  (intracellular)

282. MNXR64091_i, EC 1.1.1.100
   H(+) + a cis,cis-delta19,31-3-oxo-C50:2-[acp] + NADPH <=> a cis,cis-delta19,31-3-hydroxyC50:2-[acp] + NADP(+)  (intracellular)
   Genes: MetaCyc_GH8E_2583_MONOMER

283. MNXR24411_i
   a cis,cis-delta19,31-3-hydroxyC50:2-[acp] <=> a trans-delta2-cis,cis-delta19,31-C50:3-[acp] + H2O  (intracellular)

284. MNXR64013_i, EC 1.3.1.-
   H(+) + NADH(2-) + a trans-delta2-cis,cis-delta19,31-C50:3-[acp] <=> a cis,cis-delta19,31-C50:2-[acp] + NAD(+)  (intracellular)

285. MNXR24530_i, EC 2.1.1.-
   a C52-α-meroacyl-[acp] <=> a cis,cis-delta19,31-C50:2-[acp]  (intracellular)

286. MNXR64019_i, EC 1.3.1.-
   H(+) + NADH(2-) + a trans-delta2-cis,cis-delta15,33-C52:3-[acp] <=> a cis,cis-delta15,33-C52:2-[acp] + NAD(+)  (intracellular)

287. MNXR64090_i, EC 2.3.1.179
   a cis,cis-delta15,33-C52:2-[acp] + a malonyl-[acp] <=> a cis,cis-delta17,35-3-oxo-C54:2-[acp] + CO(2) + holo-[acyl-carrier protein]  (intracellular)

288. MNXR64025_i, EC 1.1.1.100
   H(+) + a cis,cis-delta17,35-3-oxo-C54:2-[acp] + NADPH <=> a cis,cis-delta17,35-3-hydroxyC54:2-[acp] + NADP(+)  (intracellular)
   Genes: MetaCyc_GH8E_2583_MONOMER

289. MNXR24463_i
   a cis,cis-delta17,35-3-hydroxyC54:2-[acp] <=> a trans-delta2-cis,cis-delta17,35-C54:3-[acp] + H2O  (intracellular)

290. MNXR64035_i, EC 1.1.1.100
   H(+) + a cis-delta9-3-oxo-C28:1-[acp] + NADPH <=> a cis-delta9-3-hydroxyC28:1-[acp] + NADP(+)  (intracellular)
   Genes: MetaCyc_GH8E_2583_MONOMER

291. MNXR24473_i
   a cis-delta9-3-hydroxyC28:1-[acp] <=> a trans-delta2-cis-delta9-C28:2-[acp] + H2O  (intracellular)

292. MNXR64042_i, EC 1.3.1.-
   H(+) + NADH(2-) + a trans-delta2-cis-delta9-C28:2-[acp] <=> a cis-delta9-C28:1-[acp] + NAD(+)  (intracellular)

293. MNXR64020_i, EC 2.3.1.41
   a cis-delta11-3-oxo-C30:1-[acp] + CO(2) + holo-[acyl-carrier protein] <=> a cis-delta9-C28:1-[acp] + a malonyl-[acp]  (intracellular)

294. MNXR64016_i, EC 2.3.1.179
   a cis,cis-delta13,31-C50:2-[acp] + a malonyl-[acp] <=> a cis,cis-delta15,33-3-oxo-C52:2-[acp] + CO(2) + holo-[acyl-carrier protein]  (intracellular)

295. MNXR64017_i, EC 1.1.1.100
   H(+) + a cis,cis-delta15,33-3-oxo-C52:2-[acp] + NADPH <=> a cis,cis-delta15,33-3-hydroxy C52:2-[acp] + NADP(+)  (intracellular)
   Genes: MetaCyc_GH8E_2583_MONOMER

296. MNXR24427_i
   a cis,cis-delta15,33-3-hydroxy C52:2-[acp] <=> a trans-delta2-cis,cis-delta15,33-C52:3-[acp] + H2O  (intracellular)

297. MNXR64021_i, EC 1.1.1.100
   H(+) + a cis-delta11-3-oxo-C30:1-[acp] + NADPH <=> a cis-delta11-3-hydroxyC30:1-[acp] + NADP(+)  (intracellular)
   Genes: MetaCyc_GH8E_2583_MONOMER

298. MNXR24455_i
   a cis-delta11-3-hydroxyC30:1-[acp] <=> a trans-delta2-cis-delta11-C30:2-[acp] + H2O  (intracellular)

299. MNXR64032_i, EC 1.3.1.-
   H(+) + NADH(2-) + a trans-delta2-cis-delta11-C30:2-[acp] <=> a cis-delta11-C30:1-[acp] + NAD(+)  (intracellular)

300. MNXR64034_i, EC 2.3.1.41
   a cis-delta11-C30:1-[acp] + a malonyl-[acp] <=> a cis-delta13-3-oxo-C32:1-[acp] + CO(2) + holo-[acyl-carrier protein]  (intracellular)

301. MNXR64039_i, EC 1.1.1.100
   H(+) + a cis-delta13-3-oxo-C32:1-[acp] + NADPH <=> a cis-delta13-3-hydroxyC32:1-[acp] + NADP(+)  (intracellular)
   Genes: MetaCyc_GH8E_2583_MONOMER

302. MNXR24476_i
   a cis-delta13-3-hydroxyC32:1-[acp] <=> a trans-delta2-cis-delta13-C32:2-[acp] + H2O  (intracellular)

303. MNXR64044_i, EC 1.3.1.-
   H(+) + NADH(2-) + a trans-delta2-cis-delta13-C32:2-[acp] <=> a cis-delta13-C32:1-[acp] + NAD(+)  (intracellular)

304. MNXR64047_i, EC 2.3.1.41
   a cis-delta13-C32:1-[acp] + a malonyl-[acp] <=> a cis-delta15-3-oxo-C34:1-[acp] + CO(2) + holo-[acyl-carrier protein]  (intracellular)

305. MNXR64051_i, EC 1.1.1.100
   H(+) + a cis-delta15-3-oxo-C34:1-[acp] + NADPH <=> a cis-delta15-3-hydroxyC34:1-[acp] + NADP(+)  (intracellular)
   Genes: MetaCyc_GH8E_2583_MONOMER

306. MNXR24513_i
   H2O + a trans-delta2-cis-delta15-C34:2-[acp] <=> a cis-delta15-3-hydroxyC34:1-[acp]  (intracellular)

307. MNXR64043_i, EC 1.1.1.100
   H(+) + a cis-delta21-3-oxo-C40:1-[acp] + NADPH <=> a cis-delta21-3-hydroxyC40:1-[acp] + NADP(+)  (intracellular)
   Genes: MetaCyc_GH8E_2583_MONOMER

308. MNXR24502_i
   a cis-delta21-3-hydroxyC40:1-[acp] <=> a trans-delta2-cis-delta21-C40:2-[acp] + H2O  (intracellular)

309. MNXR24546_i
   a cis,cis-delta3,21-C40:2-[acp] <=> a trans-delta2-cis-delta21-C40:2-[acp]  (intracellular)

310. MNXR64012_i, EC 1.1.1.100
   H(+) + a cis-delta19-3-oxo-C38:1-[acp] + NADPH <=> a cis-delta19-3-hydroxyC38:1-[acp] + NADP(+)  (intracellular)
   Genes: MetaCyc_GH8E_2583_MONOMER

311. MNXR24417_i
   a cis-delta19-3-hydroxyC38:1-[acp] <=> a trans-delta2-cis-delta19-C38:2-[acp] + H2O  (intracellular)

312. MNXR64015_i, EC 1.3.1.-
   H(+) + NADH(2-) + a trans-delta2-cis-delta19-C38:2-[acp] <=> a cis-delta19-C38:1-[acp] + NAD(+)  (intracellular)

313. MNXR64018_i, EC 2.3.1.41
   a cis-delta19-C38:1-[acp] + a malonyl-[acp] <=> a cis-delta21-3-oxo-C40:1-[acp] + CO(2) + holo-[acyl-carrier protein]  (intracellular)

314. MNXR38007_i, EC 2.3.1.51
   1-palmitoyl-sn-glycerol 3-phosphate + a palmitoyl-[acp] <=> dipalmitoyl phosphatidate + holo-[acyl-carrier protein]  (intracellular)

315. MNXR38028_i, EC 6.2.1.-
   a trans-keto-meroacyl-AMP + ADP + phosphate + holo-[acyl-carrier protein] <=> a trans-keto-C61-meroacyl-[acp] + ATP  (intracellular)

316. MNXR24509_i, EC 2.1.1.-
   a trans-keto-C61-meroacyl-[acp] <=> a trans-delta20-39-hydroxy-40-methyl-C60:1-[acp]  (intracellular)

317. MNXR24508_i, EC 2.1.1.-
   a cis-delta21-39-hydroxy-40-methyl-C59:1-[acp] <=> a trans-delta20-39-hydroxy-40-methyl-C60:1-[acp]  (intracellular)

318. MNXR38027_i, EC 6.2.1.-
   a cis-keto-meroacyl-AMP + ADP + phosphate + holo-[acyl-carrier protein] <=> a cis-keto-C60-meroacyl-[acp] + ATP  (intracellular)

319. MNXR24507_i, EC 2.1.1.-
   a cis-keto-C60-meroacyl-[acp] <=> a cis-delta21-39-hydroxy-40-methyl-C59:1-[acp]  (intracellular)

320. MNXR63989_i, EC 2.3.1.181
   an octanoyl-[acp] + lipoylprotein <=> a [lipoyl-carrier protein] N6-octanoyl-L-lysine + holo-[acyl-carrier protein]  (intracellular)
   Genes: MetaCyc_GH8E_1831_MONOMER

321. MNXR63877_i
   ATP + octanoate + lipoylprotein <=> diphosphate(3-) + AMP + a [lipoyl-carrier protein] N6-octanoyl-L-lysine  (intracellular)

322. MNXR63990_i, EC 2.8.1.8
   2 5'-deoxyadenosine + 2 L-methionine zwitterion + a [lipoyl-carrier protein] N6-lipoyl-L-lysine <=> 2 S-adenosyl-L-methionine + a [lipoyl-carrier protein] N6-octanoyl-L-lysine + 2 hydrogen sulfide  (intracellular)
   Genes: MetaCyc_GH8E_1830_MONOMER

323. MNXR9218_i, EC 2.1.1.195
   2 H(+) + S-adenosyl-L-homocysteine + cobalt-precorrin-6A <=> S-adenosyl-L-methionine + cobalt-precorrin-5B  (intracellular)

324. MNXR9226_i, EC 3.7.1.12
   H2O + cobalt-precorrin-5A <=> H(+) + cobalt-precorrin-5B + acetaldehyde  (intracellular)

325. fluoroacetaldehyde:L-threonine aldehydetransferase (MNXR8202_i), EC 2.2.1.8
   4-fluoro-L-threonine zwitterion + acetaldehyde <=> L-threonine zwitterion + fluoroacetaldehyde  (intracellular)

326. MNXR21689_i
   fluoroacetaldehyde + glycerone phosphate <=> 5-fluoro-5-deoxy-d-ribulose-1-phosphate  (intracellular)

327. MNXR21688_i, EC 5.3.1.-
   5-fluoro-5-deoxy-D-ribose-1-phosphate <=> 5-fluoro-5-deoxy-d-ribulose-1-phosphate  (intracellular)

328. MNXR63891_i, EC 4.1.2.5
   2-amino-3-hydroxybutanoic acid <=> glycine + acetaldehyde  (intracellular)
   Genes: MetaCyc_GH8E_75_MONOMER or MetaCyc_GH8E_2989_MONOMER

329. MNXR20389_i, EC 1.4.4.2
   glycine + a [glycine-cleavage complex H protein] N6-lipoyl-L-lysine <=> a [glycine-cleavage complex H protein] N6-aminomethyldihydrolipoyl-L-lysine + CO(2)  (intracellular)
   Genes: MetaCyc_GH8E_1837_MONOMER

330. MNXR24590_i, EC 2.1.1.-
   a 3-oxo-C87-trans-keto-mycolate-[pks13-c-ppb] + CO(2) <=> a trans-keto-meroacyl-[pks13-ks] + a 2-carboxyl-cerotoyl-[pks13-c-ppb]  (intracellular)

331. MNXR24581_i, EC 2.1.1.-
   a trans-keto-meroacyl-[pks13-n-ppb] <=> a trans-keto-meroacyl-[pks13-ks]  (intracellular)

332. MNXR24589_i, EC 2.1.1.-
   a 3-oxo-C86-cis-keto-mycolate-[pks13-c-ppb] + CO(2) <=> a cis-keto-meroacyl-[pks13-ks] + a 2-carboxyl-cerotoyl-[pks13-c-ppb]  (intracellular)

333. MNXR24580_i, EC 2.1.1.-
   a cis-keto-meroacyl-[pks13-n-ppb] <=> a cis-keto-meroacyl-[pks13-ks]  (intracellular)

334. MNXR24587_i, EC 2.1.1.-
   a 3-oxo-C86-trans-methoxy-mycolate-[pks13-c-ppb] + CO(2) <=> a trans-methoxy-meroacyl-[pks13-ks] + a 2-carboxyl-cerotoyl-[pks13-c-ppb]  (intracellular)

335. MNXR24579_i, EC 2.1.1.-
   a trans-methoxy-meroacyl-[pks13-n-ppb] <=> a trans-methoxy-meroacyl-[pks13-ks]  (intracellular)

336. MNXR24586_i, EC 2.1.1.-
   a 3-oxo-C85-cis-methoxy-mycolate-[pks13-c-ppb] + CO(2) <=> a cis-methoxy-meroacyl-[pks13-ks] + a 2-carboxyl-cerotoyl-[pks13-c-ppb]  (intracellular)

337. MNXR24565_i, EC 2.1.1.-
   a cis-methoxy-meroacyl-[pks13-n-ppb] <=> a cis-methoxy-meroacyl-[pks13-ks]  (intracellular)

338. MNXR24585_i, EC 2.1.1.-
   a 3-oxo-C78-α-mycolate-[pks13-c-ppb] + CO(2) <=> an α-meroacyl-[pks13-ks] + a 2-carboxyl-cerotoyl-[pks13-c-ppb]  (intracellular)

339. MNXR24551_i, EC 2.1.1.-
   an α-meroacyl-[pks13-n-ppb] <=> an α-meroacyl-[pks13-ks]  (intracellular)

340. MNXR24486_i, EC 2.1.1.-
   a cis-keto-meroacyl-AMP + 2-carboxyl-cerotoyl-CoA <=> a cis-keto-meroacyl-[pks13-n-ppb] + CoA + AMP + a 2-carboxyl-cerotoyl-[pks13-c-ppb]  (intracellular)

341. MNXR24485_i, EC 2.1.1.-
   CoA + a trans-methoxy-meroacyl-[pks13-n-ppb] + AMP + a 2-carboxyl-cerotoyl-[pks13-c-ppb] <=> a trans-methoxy-meroacyl-AMP + 2-carboxyl-cerotoyl-CoA  (intracellular)

342. MNXR38026_i, EC 6.2.1.-
   a trans-methoxy-meroacyl-AMP + ADP + phosphate + holo-[acyl-carrier protein] <=> a trans-methoxy-C60-meroacyl-[acp] + ATP  (intracellular)

343. MNXR24497_i, EC 2.1.1.-
   a trans-methoxy-C60-meroacyl-[acp] <=> a trans-delta18-37-hydroxy-38-methyl-C58:1-[acp]  (intracellular)

344. MNXR24495_i, EC 2.1.1.-
   a cis-delta19-37-hydroxy-38-methyl-C57:1-[acp] <=> a trans-delta18-37-hydroxy-38-methyl-C58:1-[acp]  (intracellular)

345. MNXR64061_i, EC 6.4.1.3
   H(+) + 2-carboxyl-cerotoyl-CoA <=> hexacosanoyl-CoA + CO(2)  (intracellular)
   Genes: MetaCyc_GH8E_1525_MONOMER or MetaCyc_GH8E_1526_MONOMER or MetaCyc_GH8E_1797_MONOMER or MetaCyc_GH8E_3122_MONOMER or MetaCyc_GH8E_3123_MONOMER or MetaCyc_GH8E_3449_MONOMER or MetaCyc_GH8E_3454_MONOMER or MetaCyc_GH8E_3980_MONOMER

346. MNXR64010_i, EC 2.3.1.179
   a cis,cis-delta11,29-C48:2-[acp] + a malonyl-[acp] <=> a cis,cis-delta13,31-3-oxo-C50:2-[acp] + CO(2) + holo-[acyl-carrier protein]  (intracellular)

347. MNXR64011_i, EC 1.1.1.100
   H(+) + a cis,cis-delta13,31-3-oxo-C50:2-[acp] + NADPH <=> a cis,cis-delta13,31-3-hydroxy C50:2-[acp] + NADP(+)  (intracellular)
   Genes: MetaCyc_GH8E_2583_MONOMER

348. MNXR24416_i
   a cis,cis-delta13,31-3-hydroxy C50:2-[acp] <=> a trans-delta2-cis,cis-delta13,31-C50:3-[acp] + H2O  (intracellular)

349. MNXR64014_i, EC 1.3.1.-
   H(+) + NADH(2-) + a trans-delta2-cis,cis-delta13,31-C50:3-[acp] <=> a cis,cis-delta13,31-C50:2-[acp] + NAD(+)  (intracellular)

350. MNXR64089_i, EC 1.3.1.-
   H(+) + NADH(2-) + a trans-delta2-cis,cis-delta11,29-C48:3-[acp] <=> a cis,cis-delta11,29-C48:2-[acp] + NAD(+)  (intracellular)

351. MNXR64078_i, EC 1.3.1.-
   H(+) + NADH(2-) + a trans-delta2-cis,cis-delta9,27-C46:3-[acp] <=> a cis,cis-delta9,27-C46:2-[acp] + NAD(+)  (intracellular)

352. MNXR64082_i, EC 2.3.1.179
   a cis,cis-delta11,29-3-oxo-C48:2-[acp] + CO(2) + holo-[acyl-carrier protein] <=> a cis,cis-delta9,27-C46:2-[acp] + a malonyl-[acp]  (intracellular)

353. MNXR64069_i, EC 2.3.1.179
   a cis,cis-delta7,25-C44:2-[acp] + a malonyl-[acp] <=> a cis,cis-delta9,27-3-oxo-C46:2-[acp] + CO(2) + holo-[acyl-carrier protein]  (intracellular)

354. MNXR64073_i, EC 1.1.1.100
   H(+) + a cis,cis-delta9,27-3-oxo-C46:2-[acp] + NADPH <=> a cis,cis-delta9,27-3-hydroxyC46:2-[acp] + NADP(+)  (intracellular)
   Genes: MetaCyc_GH8E_2583_MONOMER

355. MNXR24559_i
   a cis,cis-delta9,27-3-hydroxyC46:2-[acp] <=> a trans-delta2-cis,cis-delta9,27-C46:3-[acp] + H2O  (intracellular)

356. MNXR3146_i, EC 1.1.1.86
   H(+) + (S)-2-hydroxy-2-ethyl-3-oxobutanoate + NADPH <=> (2R,3R)-2,3-dihydroxy-3-methylpentanoate + NADP(+)  (intracellular)
   Genes: MetaCyc_GH8E_1003_MONOMER

357. MNXR23882_i, EC 1.1.1.100
   H(+) + NADPH + a 3-oxo-palmitoyl-[acp] <=> an (R)-3-hydroxypalmitoyl-[acp] + NADP(+)  (intracellular)
   Genes: MetaCyc_GH8E_2583_MONOMER or MetaCyc_GH8E_3894_MONOMER

358. MNXR20008_i, EC 4.2.1.59
   H2O + a trans hexadecenoyl-[acp] <=> an (R)-3-hydroxypalmitoyl-[acp]  (intracellular)
   Genes: MetaCyc_GH8E_3894_MONOMER

359. MNXR21508_i, EC 1.3.1.10
   H(+) + an enoylglutaryl-[acp] methyl ester + NADPH <=> a glutaryl-[acp] methyl ester + NADP(+)  (intracellular)

360. MNXR37413_i, EC 2.3.1.41
   a 3-oxo-pimelyl-[acp] methyl ester + CO(2) + holo-[acyl-carrier protein] <=> a glutaryl-[acp] methyl ester + a malonyl-[acp]  (intracellular)

361. MNXR64048_i, EC 2.3.1.179
   a cis,cis-delta5,23-C42:2-[acp] + a malonyl-[acp] <=> a cis,cis-delta7,25-3-oxo-C44:2-[acp] + CO(2) + holo-[acyl-carrier protein]  (intracellular)

362. MNXR64056_i, EC 1.1.1.100
   H(+) + a cis,cis-delta7,25-3-oxo-C44:2-[acp] + NADPH <=> a cis,cis-delta7,25-3-hydroxyC44:2-[acp] + NADP(+)  (intracellular)
   Genes: MetaCyc_GH8E_2583_MONOMER

363. MNXR24526_i
   a cis,cis-delta7,25-3-hydroxyC44:2-[acp] <=> a trans-delta2-cis,cis-delta7,25-C44:3-[acp] + H2O  (intracellular)

364. MNXR64063_i, EC 1.3.1.-
   H(+) + NADH(2-) + a trans-delta2-cis,cis-delta7,25-C44:3-[acp] <=> a cis,cis-delta7,25-C44:2-[acp] + NAD(+)  (intracellular)

365. MNXR24110_i, EC 1.8.1.4
   H(+) + NADH(2-) + a [pyruvate dehydrogenase E2 protein] N6-lipoyl-L-lysine <=> a [pyruvate dehydrogenase E2 protein] N6-dihydrolipoyl-L-lysine + NAD(+)  (intracellular)
   Genes: MetaCyc_GH8E_478_MONOMER or MetaCyc_GH8E_1530_MONOMER or MetaCyc_GH8E_1531_MONOMER or MetaCyc_GH8E_1803_MONOMER

366. MNXR24111_i, EC 2.3.1.12
   CoA + a [pyruvate dehydrogenase E2 protein] N6-S-acetyldihydrolipoyl-L-lysine <=> a [pyruvate dehydrogenase E2 protein] N6-dihydrolipoyl-L-lysine + acetyl-CoA(4-)  (intracellular)
   Genes: MetaCyc_GH8E_1530_MONOMER or MetaCyc_GH8E_1531_MONOMER or MetaCyc_GH8E_1803_MONOMER or MetaCyc_GH8E_1833_MONOMER

367. MNXR63950_i, EC 2.3.1.16, 2.3.1.n11
   CoA + 3-oxo-5,6-dehydrosuberyl-CoA <=> acetyl-CoA(4-) + 2,3-dehydroadipyl-CoA  (intracellular)

368. MNXR63951_i, EC 4.2.1.17
   H2O + 2,3-dehydroadipyl-CoA <=> 3-hydroxyadipyl-CoA  (intracellular)
   Genes: MetaCyc_GH8E_232_MONOMER or MetaCyc_GH8E_470_MONOMER or MetaCyc_GH8E_660_MONOMER or MetaCyc_GH8E_708_MONOMER or MetaCyc_GH8E_710_MONOMER or MetaCyc_GH8E_962_MONOMER or MetaCyc_GH8E_1184_MONOMER or MetaCyc_GH8E_1340_MONOMER or MetaCyc_GH8E_1543_MONOMER or MetaCyc_GH8E_2132_MONOMER or MetaCyc_GH8E_2595_MONOMER or MetaCyc_GH8E_2937_MONOMER or MetaCyc_GH8E_2938_MONOMER or MetaCyc_GH8E_2942_MONOMER or MetaCyc_GH8E_2943_MONOMER or MetaCyc_GH8E_3015_MONOMER or MetaCyc_GH8E_3125_MONOMER or MetaCyc_GH8E_3196_MONOMER or MetaCyc_GH8E_3546_MONOMER or MetaCyc_GH8E_3683_MONOMER or MetaCyc_GH8E_3717_MONOMER or MetaCyc_GH8E_3955_MONOMER

369. MNXR63213_i, EC 2.3.1.174
   CoA + 3-oxoadipyl-CoA(5-) <=> acetyl-CoA(4-) + succinyl-CoA  (intracellular)

370. MNXR64188_i, EC 6.2.1.4
   H(+) + CoA + succinate(2-) + GTP <=> GDP(2-) + phosphate + succinyl-CoA  (intracellular)
   Genes: MetaCyc_GH8E_3145_MONOMER or MetaCyc_GH8E_3146_MONOMER

371. MNXR64155_i, EC 2.8.3.5
   acetoacetate + succinyl-CoA <=> succinate(2-) + acetoacetyl-CoA  (intracellular)

372. MNXR61626_i, EC 1.1.1.157
   H(+) + NADPH + acetoacetyl-CoA <=> (S)-3-hydroxybutanoyl-CoA(4-) + NADP(+)  (intracellular)
   Genes: MetaCyc_GH8E_484_MONOMER or MetaCyc_GH8E_2361_MONOMER

373. MNXR62429_i, EC 1.1.1.35
   H(+) + NADH(2-) + acetoacetyl-CoA <=> (S)-3-hydroxybutanoyl-CoA(4-) + NAD(+)  (intracellular)

374. MNXR64036_i, EC 1.3.1.-
   H(+) + NADH(2-) + a trans-delta2-cis,cis-delta5,23-C42:3-[acp] <=> a cis,cis-delta5,23-C42:2-[acp] + NAD(+)  (intracellular)

375. MNXR64072_i, EC 1.3.1.-
   H(+) + NADH(2-) + a trans-delta2-cis,cis-delta15,27-C46:3-[acp] <=> a cis,cis-delta15,27-C46:2-[acp] + NAD(+)  (intracellular)

376. MNXR64076_i, EC 2.3.1.179
   a cis,cis-delta15,27-C46:2-[acp] + a malonyl-[acp] <=> a cis,cis-delta17,29-3-oxo-C48:2-[acp] + CO(2) + holo-[acyl-carrier protein]  (intracellular)

377. MNXR38025_i, EC 6.2.1.-
   a cis-methoxy-meroacyl-AMP + ADP + phosphate + holo-[acyl-carrier protein] <=> a cis-methoxy-C59-meroacyl-[acp] + ATP  (intracellular)

378. MNXR24469_i, EC 2.1.1.-
   a cis-methoxy-C59-meroacyl-[acp] <=> a cis-delta19-37-hydroxy-38-methyl-C57:1-[acp]  (intracellular)

379. MNXR38023_i, EC 6.2.1.-
   an α-meroacyl-AMP + ADP + phosphate + holo-[acyl-carrier protein] <=> a C52-α-meroacyl-[acp] + ATP  (intracellular)

380. MNXR64081_i, EC 2.3.1.179
   a cis,cis-delta3,21-C40:2-[acp] + a malonyl-[acp] <=> a cis,cis-delta5,23-3-oxo-C42:2-[acp] + CO(2) + holo-[acyl-carrier protein]  (intracellular)

381. MNXR64024_i, EC 1.1.1.100
   H(+) + a cis,cis-delta5,23-3-oxo-C42:2-[acp] + NADPH <=> a cis,cis-delta5,23-3-hydroxyC42:2-[acp] + NADP(+)  (intracellular)
   Genes: MetaCyc_GH8E_2583_MONOMER

382. MNXR24461_i
   a cis,cis-delta5,23-3-hydroxyC42:2-[acp] <=> a trans-delta2-cis,cis-delta5,23-C42:3-[acp] + H2O  (intracellular)

383. MNXR23866_i, EC 1.3.1.39
   H(+) + NADPH + a trans hex-2-enoyl-[acp] <=> NADP(+) + a hexanoyl-[acp]  (intracellular)
   Genes: MetaCyc_GH8E_3894_MONOMER

384. MNXR63793_i, EC 2.3.1.41
   H(+) + a hexanoyl-[acp] + malonyl-CoA <=> CoA + CO(2) + a 3-oxo-octanoyl-[acp]  (intracellular)
   Genes: MetaCyc_GH8E_3894_MONOMER

385. MNXR23868_i, EC 1.1.1.100
   H(+) + NADPH + a 3-oxo-octanoyl-[acp] <=> a (R)-3-hydroxyoctanoyl-[acp] + NADP(+)  (intracellular)
   Genes: MetaCyc_GH8E_2583_MONOMER or MetaCyc_GH8E_3894_MONOMER

386. MNXR20007_i, EC 4.2.1.59
   H2O + a trans oct-2-enoyl-[acp] <=> a (R)-3-hydroxyoctanoyl-[acp]  (intracellular)
   Genes: MetaCyc_GH8E_3894_MONOMER

387. MNXR23876_i, EC 1.3.1.39
   H(+) + NADPH + a trans dodec-2-enoyl-[acp] <=> NADP(+) + a dodecanoyl-[acp]  (intracellular)

388. MNXR63796_i, EC 2.3.1.41
   H(+) + a dodecanoyl-[acp] + malonyl-CoA <=> CoA + CO(2) + a 3-oxo-myristoyl-[acp]  (intracellular)
   Genes: MetaCyc_GH8E_3894_MONOMER

389. MNXR37884_i, EC 2.3.1.41
   CO(2) + a 3-oxo-myristoyl-[acp] + holo-[acyl-carrier protein] <=> a dodecanoyl-[acp] + a malonyl-[acp]  (intracellular)
   Genes: MetaCyc_GH8E_3894_MONOMER

390. MNXR64060_i, EC 2.3.1.179
   a cis,cis-delta13,25-C44:2-[acp] + a malonyl-[acp] <=> a cis,cis-delta15,27-3-oxo-C46:2-[acp] + CO(2) + holo-[acyl-carrier protein]  (intracellular)

391. MNXR64065_i, EC 1.1.1.100
   H(+) + a cis,cis-delta15,27-3-oxo-C46:2-[acp] + NADPH <=> a cis,cis-delta15,27-3-hydroxyC46:2-[acp] + NADP(+)  (intracellular)
   Genes: MetaCyc_GH8E_2583_MONOMER

392. MNXR24548_i
   a cis,cis-delta15,27-3-hydroxyC46:2-[acp] <=> a trans-delta2-cis,cis-delta15,27-C46:3-[acp] + H2O  (intracellular)

393. MNXR24542_i, EC 2.3.1.-
   a 3-oxo-lignoceroyl-[acp] + NADPH <=> a (R)-3-hydroxylignoceroyl-[acp] + NADP(+)  (intracellular)

394. MNXR24544_i, EC 2.3.1.-
   a (R)-3-hydroxylignoceroyl-[acp] <=> a trans-tetracos-2-enoyl-[acp] + H2O  (intracellular)

395. MNXR62742_i, EC 1.1.1.100
   H(+) + NADPH + a 3-oxo-docosapentaenoyl [acp] <=> NADP(+) + 3R-hydroxy-docosapentaenoyl [acp]  (intracellular)
   Genes: MetaCyc_GH8E_2583_MONOMER or MetaCyc_GH8E_3894_MONOMER

396. MNXR23883_i, EC 1.3.1.39
   H(+) + NADPH + a trans hexadecenoyl-[acp] <=> a palmitoyl-[acp] + NADP(+)  (intracellular)

397. RXN3O-1803
   a palmitoyl-[acp] + a malonyl-[acp] <=> a 3-oxo-stearoyl-[acp] + CO(2) + holo-[acyl-carrier protein]  (intracellular)

398. MNXR23932_i, EC 1.1.1.100
   H(+) + a 3-oxo-stearoyl-[acp] + NADPH <=> a (R)-3-hydroxystearoyl-[acp] + NADP(+)  (intracellular)
   Genes: MetaCyc_GH8E_2583_MONOMER

399. MNXR23933_i, EC 4.2.1.59
   a trans-octadec-2-enoyl-[acp] + H2O <=> a (R)-3-hydroxystearoyl-[acp]  (intracellular)

400. MNXR24501_i, EC 2.3.1.-
   a 3-oxo-arachidoyl-[acp] + NADPH <=> a (R)-3-hydroxyarachidoyl-[acp] + NADP(+)  (intracellular)

401. MNXR24494_i, EC 2.3.1.-
   a (R)-3-hydroxyarachidoyl-[acp] <=> a trans-eicos-2-enoyl-[acp] + H2O  (intracellular)

402. MNXR24515_i, EC 2.3.1.-
   NAD(+) + an arachidoyl-[acp] <=> NADH(2-) + a trans-eicos-2-enoyl-[acp]  (intracellular)

403. MNXR64049_i, EC 1.3.1.-
   H(+) + NADH(2-) + a trans-delta2-cis,cis-delta13,25-C44:3-[acp] <=> a cis,cis-delta13,25-C44:2-[acp] + NAD(+)  (intracellular)

404. MNXR64028_i, EC 1.3.1.-
   H(+) + NADH(2-) + a trans-delta2-cis,cis-delta11,23-C42:3-[acp] <=> a cis,cis-delta11,23-C42:2-[acp] + NAD(+)  (intracellular)

405. MNXR64046_i, EC 2.3.1.179
   a cis,cis-delta11,23-C42:2-[acp] + a malonyl-[acp] <=> a cis,cis-delta13,25-3-oxo-C44:2-[acp] + CO(2) + holo-[acyl-carrier protein]  (intracellular)

406. MNXR64031_i, EC 1.1.1.100
   H(+) + a cis,cis-delta13,25-3-oxo-C44:2-[acp] + NADPH <=> a cis,cis-delta13,25-3-hydroxyC44:2-[acp] + NADP(+)  (intracellular)
   Genes: MetaCyc_GH8E_2583_MONOMER

407. MNXR24484_i
   a cis,cis-delta13,25-3-hydroxyC44:2-[acp] <=> a trans-delta2-cis,cis-delta13,25-C44:3-[acp] + H2O  (intracellular)

408. MNXR23880_i, EC 1.3.1.39
   H(+) + NADPH + a trans tetradec-2-enoyl-[acp] <=> NADP(+) + a myristoyl-[acp]  (intracellular)

409. MNXR63797_i, EC 2.3.1.41
   H(+) + a myristoyl-[acp] + malonyl-CoA <=> CoA + CO(2) + a 3-oxo-palmitoyl-[acp]  (intracellular)
   Genes: MetaCyc_GH8E_3894_MONOMER

410. MNXR37885_i, EC 2.3.1.41
   CO(2) + a 3-oxo-palmitoyl-[acp] + holo-[acyl-carrier protein] <=> a myristoyl-[acp] + a malonyl-[acp]  (intracellular)

411. MNXR23953_i, EC 1.3.1.9
   H(+) + NADH(2-) + a trans tetradec-2-enoyl-[acp] <=> a myristoyl-[acp] + NAD(+)  (intracellular)

412. MNXR64067_i, EC 1.3.1.-
   H(+) + NADH(2-) + a trans-delta2-cis,cis-9,21-C40:3-[acp] <=> a cis,cis-delta9,21-C40:2-[acp] + NAD(+)  (intracellular)

413. MNXR64070_i, EC 2.3.1.179
   a cis,cis-delta11,23-3-oxo-C42:2-[acp] + CO(2) + holo-[acyl-carrier protein] <=> a cis,cis-delta9,21-C40:2-[acp] + a malonyl-[acp]  (intracellular)

414. MNXR24531_i, EC 2.3.1.41
   CoA + CO(2) + a 3-oxo-behenoyl-[acp] <=> icosanoyl-CoA(4-) + a malonyl-[acp]  (intracellular)
   Genes: MetaCyc_GH8E_554_MONOMER or MetaCyc_GH8E_1798_MONOMER or MetaCyc_GH8E_1799_MONOMER

415. MNXR37931_i
   a cis-Δ3-decenoyl-[acp] + a malonyl-[acp] <=> a 3-oxo-cis-Δ5-dodecenoyl-[acp] + CO(2) + holo-[acyl-carrier protein]  (intracellular)
   Genes: MetaCyc_GH8E_554_MONOMER or MetaCyc_GH8E_1798_MONOMER or MetaCyc_GH8E_1799_MONOMER

416. MNXR24130_i, EC 1.1.1.100
   H(+) + a 3-oxo-cis-Δ5-dodecenoyl-[acp] + NADPH <=> a 3R-hydroxy cis Δ5-dodecenoyl-[acp] + NADP(+)  (intracellular)
   Genes: MetaCyc_GH8E_2583_MONOMER

417. MNXR24131_i, EC 4.2.1.59
   a trans-Δ3-cis-Δ5-dodecenoyl-[acp] + H2O <=> a 3R-hydroxy cis Δ5-dodecenoyl-[acp]  (intracellular)

418. MNXR23864_i, EC 1.1.1.100
   H(+) + NADPH + a 3-oxo-hexanoyl-[acp] <=> an (R)-3-hydroxyhexanoyl-[acp] + NADP(+)  (intracellular)
   Genes: MetaCyc_GH8E_2583_MONOMER or MetaCyc_GH8E_3894_MONOMER

419. MNXR23865_i, EC 4.2.1.59
   H2O + a trans hex-2-enoyl-[acp] <=> an (R)-3-hydroxyhexanoyl-[acp]  (intracellular)

420. MNXR20967_i, EC 1.3.1.10
   H(+) + a trans-Δ3-cis-Δ7-tetradecenoyl-[acp] + NADPH <=> a cis-Δ7-tetradecenoyl-[acp] + NADP(+)  (intracellular)

421. MNXR37316_i, EC 2.3.1.41
   a 3-oxo-cis-Δ9-hexadecenoyl-[acp] + CO(2) + holo-[acyl-carrier protein] <=> a cis-Δ7-tetradecenoyl-[acp] + a malonyl-[acp]  (intracellular)

422. MNXR19386_i, EC 2.3.1.180
   CoA + CO(2) + an acetoacetyl-[acp] <=> acetyl-CoA(4-) + a malonyl-[acp]  (intracellular)
   Genes: MetaCyc_GH8E_554_MONOMER or MetaCyc_GH8E_1798_MONOMER or MetaCyc_GH8E_1799_MONOMER

423. MNXR64023_i, EC 2.3.1.179
   a cis,cis-delta7,19-C38:2-[acp] + a malonyl-[acp] <=> a cis,cis-delta9,21-3-oxo-C40:2-[acp] + CO(2) + holo-[acyl-carrier protein]  (intracellular)

424. MNXR64037_i, EC 1.1.1.100
   H(+) + a cis,cis-delta9,21-3-oxo-C40:2-[acp] + NADPH <=> a cis,cis-delta9,21-3-hydroxyC40:2-[acp] + NADP(+)  (intracellular)
   Genes: MetaCyc_GH8E_2583_MONOMER

425. MNXR24492_i
   a cis,cis-delta9,21-3-hydroxyC40:2-[acp] <=> a trans-delta2-cis,cis-9,21-C40:3-[acp] + H2O  (intracellular)

426. MNXR23861_i, EC 1.1.1.100
   H(+) + NADPH + an acetoacetyl-[acp] <=> NADP(+) + a (R)-3-hydroxybutanoyl-[acp]  (intracellular)
   Genes: MetaCyc_GH8E_2583_MONOMER or MetaCyc_GH8E_3894_MONOMER

427. MNXR20006_i, EC 4.2.1.59
   H2O + a crotonyl-[acp] <=> a (R)-3-hydroxybutanoyl-[acp]  (intracellular)

428. MNXR20971_i, EC 1.3.1.10
   H(+) + a trans-Δ3-cis-Δ9-hexadecenoyl-[acp] + NADPH <=> NADP(+) + a palmitoleoyl-[acp]  (intracellular)

429. MNXR37888_i, EC 3.1.2.14
   H2O + a palmitoleoyl-[acp] <=> H(+) + holo-[acyl-carrier protein] + palmitoleate  (intracellular)

430. MNXR64088_i, EC 2.3.1.179
   a cis,cis-delta5,17-C36:2-[acp] + a malonyl-[acp] <=> a cis,cis-delta7,19-3-oxo-C38:2-[acp] + CO(2) + holo-[acyl-carrier protein]  (intracellular)

431. MNXR64040_i, EC 1.1.1.100
   H(+) + a cis,cis-delta7,19-3-oxo-C38:2-[acp] + NADPH <=> a cis,cis-delta7,19-3-hydroxyC38:2-[acp] + NADP(+)  (intracellular)
   Genes: MetaCyc_GH8E_2583_MONOMER

432. MNXR24491_i
   a cis,cis-delta7,19-3-hydroxyC38:2-[acp] <=> a trans-delta2-cis-cis-delta7-19-C38:3-[acp] + H2O  (intracellular)

433. MNXR64050_i, EC 1.3.1.-
   H(+) + NADH(2-) + a trans-delta2-cis-cis-delta7-19-C38:3-[acp] <=> a cis,cis-delta7,19-C38:2-[acp] + NAD(+)  (intracellular)

434. MNXR64027_i, EC 1.3.1.-
   H(+) + NADH(2-) + a trans-delta2-cis,cis-5,17-C36:3-[acp] <=> a cis,cis-delta5,17-C36:2-[acp] + NAD(+)  (intracellular)

435. MNXR64092_i, EC 1.3.1.-
   H(+) + NADH(2-) + a trans-delta2-cis-delta17-C36:2-[acp] <=> a cis-delta17-C36:1-[acp] + NAD(+)  (intracellular)